One subsystem of SRR22360824_bin.10 (ParkinsonLab/Chicken_microbiome), a genome-scale metabolic model of an organism or community that the file does not name: 3 reactions and 5 genes.

reaction | equation | compartment | EC | gene rule | PMID
Acetyl-CoA:acetyl-CoA C-acetyltransferase | 2 Acetyl-CoA ⇌ CoA + Acetoacetyl-CoA | cytosol | 2.3.1.16, 2.3.1.9 | k141_117222_11094_12245 | -
butanoyl-CoA:acetyl-CoA C-butanoyltransferase | Acetyl-CoA + Butyryl-CoA ⇌ CoA + 3-Oxohexanoyl-CoA | cytosol | 2.3.1.9, 2.3.1.16 | k141_117222_11094_12245 or k141_52330_5549_4359 or k141_52330_4330_3146 or k141_97596_1155_2339 | -
(R)-Mevalonate:NADP+ oxidoreductase (CoA acylating) | 2 H+ + 2 NADPH + HMG-CoA → 2 NADP + CoA + Mevalonic acid | cytosol | 1.1.1.34 | k141_117222_11094_12245 or k141_97596_1152_2339 | -

Genes: k141_117222_11094_12245, k141_52330_5549_4359, k141_52330_4330_3146, k141_97596_1155_2339, k141_97596_1152_2339

Subsystem: mevalonate pathway II (archaea)